# Metabolic pathways - Panthera leo (lion) (part 13 of 13)
KEGG pathway plez01100
Organism: Panthera leo (lion) (Eukaryotes > Animals > Mammals > Carnivora)
Projected from a reference pathway through KEGG orthologs, so not all of it need apply to this organism.

## Further reactions
15(S)-HPETE <=> (15S)-15-Hydroxy-5,8,11-cis-13-trans-eicosatetraenoate. 2 Glutathione + 15(S)-HPETE <=> Glutathione disulfide + (15S)-15-Hydroxy-5,8,11-cis-13-trans-eicosatetraenoate + H2O (R07035, EC 1.11.1.12). Catalysed by phospholipid-hydroperoxide glutathione peroxidase: GPX4.
15(S)-HPETE <=> 15H-11,12-EETA (R07042, EC 1.14.14.1). Catalysed by cytochrome P450 family 2 subfamily J: 122227418.
15H-11,12-EETA <=> 11,12,15-THETA. 15H-11,12-EETA + H2O <=> 11,12,15-THETA (R07044, EC 1.14.14.1). Catalysed by cytochrome P450 family 2 subfamily J: 122227418.
11H-14,15-EETA <=> 11,14,15-THETA. 11H-14,15-EETA + H2O <=> 11,14,15-THETA (R07045, EC 1.14.14.1). Catalysed by cytochrome P450 family 2 subfamily J: 122227418.
19(S)-HETE <=> Arachidonate. Arachidonate + [Reduced NADPH---hemoprotein reductase] + Oxygen <=> 19(S)-HETE + [Oxidized NADPH---hemoprotein reductase] + H2O (R07046, EC 1.14.14.1, 1.14.14.80, 1.14.14.-). Catalysed by cytochrome P450 family 2 subfamily E1: 122202043; cytochrome P450 family 2 subfamily J: 122227418; long-chain fatty acid omega-monooxygenase: 122217970.
9(10)-EpOME <=> Linoleate. Linoleate + Oxygen + NADPH + H+ <=> 9(10)-EpOME + NADP+ + H2O (R07055, EC 1.14.14.1, 1.14.14.-). Catalysed by cytochrome P450 family 1 subfamily A2: 122221159; cytochrome P450 family 2 subfamily E1: 122202043; cytochrome P450 family 2 subfamily J: 122227418.
12(13)-EpOME <=> Linoleate. Linoleate + Oxygen + NADPH + H+ <=> 12(13)-EpOME + NADP+ + H2O (R07056, EC 1.14.14.1, 1.14.14.-). Catalysed by cytochrome P450 family 1 subfamily A2: 122221159; cytochrome P450 family 2 subfamily E1: 122202043; cytochrome P450 family 2 subfamily J: 122227418.
1-(1-Alkenyl)-sn-glycero-3-phosphoethanolamine <=> O-1-Alk-1-enyl-2-acyl-sn-glycero-3-phosphoethanolamine. O-1-Alk-1-enyl-2-acyl-sn-glycero-3-phosphoethanolamine + H2O <=> 1-(1-Alkenyl)-sn-glycero-3-phosphoethanolamine + Carboxylate (R07379, EC 3.1.1.4). Catalysed by secretory phospholipase A2: PLA2G12B, PLA2G1B, PLA2G3, 122209554, PLA2G2C, PLA2G2D, PLA2G2F, 122228107, PLA2G5; phospholipase B1, membrane-associated: PLB1; cytosolic phospholipase A2: PLA2G4A, PLA2G4F, PLA2G4E, PLA2G4D; calcium-independent phospholipase A2: PLA2G6; HRAS-like suppressor 3: 122200143.
1-(1-Alkenyl)-sn-glycero-3-phosphoethanolamine <=> 1-(1-Alkenyl)-sn-glycerol. 1-(1-Alkenyl)-sn-glycero-3-phosphoethanolamine + H2O <=> 1-(1-Alkenyl)-sn-glycerol + Ethanolamine phosphate (R07380, EC 3.1.4.-). Catalysed by ectonucleotide pyrophosphatase/phosphodiesterase family member 6: ENPP6 (122217370).
1-(1-Alkenyl)-sn-glycero-3-phosphoethanolamine <=> 1-(1-Alkenyl)-sn-glycero-3-phosphate. 1-(1-Alkenyl)-sn-glycero-3-phosphoethanolamine + H2O <=> 1-(1-Alkenyl)-sn-glycero-3-phosphate + Ethanolamine (R07388, EC 3.1.4.39). Catalysed by ectonucleotide pyrophosphatase/phosphodiesterase family member 2: ENPP2 (122210554); lysophospholipase D: GDPD1 (122207046), GDPD3 (122209716).
(R)-Lipoate <=> Lipoyl-AMP. ATP + (R)-Lipoate <=> Diphosphate + Lipoyl-AMP (R07770, EC 6.3.1.20). Catalysed by medium-chain acyl-CoA ligase / lipoate-activating enzyme: 122209642.
4-Fluoromuconolactone <=> 2-Maleylacetate. 4-Fluoromuconolactone + H2O <=> 2-Maleylacetate + Hydrofluoric acid (R08121, EC 3.1.1.45). Catalysed by carboxymethylenebutenolidase: CMBL.
9-cis-Retinol <=> 9-cis-Retinal. 9-cis-Retinol + NAD+ <=> 9-cis-Retinal + NADH + H+ (R08382, EC 1.1.1.315). Catalysed by 11-cis-retinol dehydrogenase / 3alpha-hydroxysteroid dehydrogenase: RDH5.
9-cis-Retinal <=> 9-cis-Retinoic acid. 9-cis-Retinal + Oxygen + H2O <=> 9-cis-Retinoic acid + Hydrogen peroxide (R08384, EC 1.2.3.1). Catalysed by aldehyde oxidase: 122226472.
9-cis-Retinal <=> 9-cis-Retinoic acid. 9-cis-Retinal + NAD+ + H2O <=> 9-cis-Retinoic acid + NADH + H+ (R08385, EC 1.2.1.36). Catalysed by retinal dehydrogenase: ALDH1A1, ALDH1A3, ALDH1A2.
9-cis-Retinol <=> 9-cis-Retinal. 9-cis-Retinol + NADP+ <=> 9-cis-Retinal + NADPH + H+ (R08383, EC 1.1.1.-). Catalysed by dehydrogenase/reductase SDR family member 4: 122222365; retinol dehydrogenase 11: RDH11; retinol dehydrogenase 12: RDH12.
5alpha-Pregnane-3,20-dione <=> Allopregnanolone. 5alpha-Pregnane-3,20-dione + NADPH + H+ <=> Allopregnanolone + NADP+ (R08957, EC 1.1.1.213). Catalysed by aldo-keto reductase family 1 member C3: 122223817.
Allopregnanolone <=> 5alpha-Pregnane-3alpha,17alpha-diol-20-one. Allopregnanolone + [Reduced NADPH---hemoprotein reductase] + Oxygen <=> 5alpha-Pregnane-3alpha,17alpha-diol-20-one + [Oxidized NADPH---hemoprotein reductase] + H2O (R13213, EC 1.14.14.19). Catalysed by steroid 17alpha-monooxygenase / 17alpha-hydroxyprogesterone deacetylase: 122202542.
5alpha-Pregnan-20alpha-ol-3-one <=> 5alpha-Pregnane-3alpha,20alpha-diol. 5alpha-Pregnan-20alpha-ol-3-one + NADPH + H+ <=> 5alpha-Pregnane-3alpha,20alpha-diol + NADP+ (R08960, EC 1.1.1.213). Catalysed by aldo-keto reductase family 1 member C3: 122223817.
N-Acetyl-D-galactosamine <=> N-Acetyl-alpha-D-galactosamine 1-phosphate. N-Acetyl-D-galactosamine + ATP <=> N-Acetyl-alpha-D-galactosamine 1-phosphate + ADP (R08967, EC 2.7.1.157). Catalysed by N-acetylgalactosamine kinase: GALK2 (122222059).
Links Long-chain acyl-CoA and CoA. Long-chain acyl-CoA + H2O <=> Long-chain fatty acid + CoA (R09450, EC 3.1.2.2). Catalysed by acyl-coenzyme A thioesterase THEM4: THEM4 (122228730); acyl-coenzyme A thioesterase 7: ACOT7; acyl-coenzyme A thioesterase THEM5: THEM5 (122228729); acyl-coenzyme A thioesterase MBLAC2: MBLAC2 (122222586).
Prostaglandin F2alpha <=> Prostaglandin H2. Thioredoxin + Prostaglandin H2 <=> Thioredoxin disulfide + Prostaglandin F2alpha (R09506, EC 1.11.1.20). Catalysed by prostamide/prostaglandin F2alpha synthase: PRXL2B (122227404).
FADH2 <=> FAD. FAD + NADPH + H+ <=> FADH2 + NADP+ (R09520, EC 1.5.1.30). Catalysed by biliverdin reductase / flavin reductase: BLVRB.
Phosphatidylinositol-3,4,5-trisphosphate <=> 1-Phosphatidyl-1D-myo-inositol 3,4-bisphosphate. Phosphatidylinositol-3,4,5-trisphosphate + H2O <=> 1-Phosphatidyl-1D-myo-inositol 3,4-bisphosphate + Orthophosphate (R09827, EC 3.1.3.36, 3.1.3.86). Catalysed by inositol polyphosphate 5-phosphatase INPP5B/F: INPP5B; phosphatidylinositol-3,4,5-trisphosphate 5-phosphatase 1: INPP5D (122226792); phosphatidylinositol-3,4,5-trisphosphate 5-phosphatase 2: INPPL1 (122200106); inositol polyphosphate 5-phosphatase INPP5E: INPP5E; synaptojanin: SYNJ1, SYNJ2.
Leukotriene C4 <=> Leukotriene D4. Leukotriene C4 + H2O <=> Leukotriene D4 + L-Glutamate (R09875, EC 3.4.19.14). Catalysed by gamma-glutamyltranspeptidase / glutathione hydrolase / leukotriene-C4 hydrolase: GGT1, GGT5.
2,3-Epoxymenaquinone <=> Menaquinol. 2,3-Epoxymenaquinone + Gla protein + H2O <=> Menaquinol + Gla protein precursor + CO2 + Oxygen (R09991, EC 4.1.1.90). Catalysed by vitamin K-dependent gamma-carboxylase: GGCX.
2,3-Epoxymenaquinone <=> Menaquinone. 2,3-Epoxymenaquinone + Dithiothreitol <=> Menaquinone + Oxidized dithiothreitol + H2O (R09992, EC 1.17.4.4). Catalysed by vitamin-K-epoxide reductase (warfarin-sensitive): VKORC1L1, VKORC1.
Linamarin <=> Acetone cyanohydrin. Linamarin + H2O <=> Acetone cyanohydrin + beta-D-Glucose (R10040, EC 3.2.1.21). Catalysed by beta-glucosidase: 122218574.
N-Acetylaspartylglutamylglutamate <=> N-Acetylaspartylglutamate. N-Acetylaspartylglutamylglutamate + H2O <=> N-Acetylaspartylglutamate + L-Glutamate (R10688, EC 3.4.17.21). Catalysed by glutamate carboxypeptidase II (folate hydrolase 1): FOLH1B (122199684).
N-Acetylaspartylglutamate <=> N-Acetyl-L-aspartate. ATP + N-Acetyl-L-aspartate + L-Glutamate <=> ADP + Orthophosphate + N-Acetylaspartylglutamate (R10678, EC 6.3.2.41, 6.3.2.42). Catalysed by beta-citrylglutamate/N-acetylaspartylglutamate synthase: RIMKLB; N-acetylaspartylglutamate/N-acetylaspartylglutamylglutamate synthase: RIMKLA (122226686).
N-Acetylaspartylglutamate <=> N-Acetyl-L-aspartate. N-Acetylaspartylglutamate + H2O <=> N-Acetyl-L-aspartate + L-Glutamate (R10687, EC 3.4.17.21). Catalysed by glutamate carboxypeptidase II (folate hydrolase 1): FOLH1B.
N-Acetylaspartylglutamylglutamate <=> N-Acetylaspartylglutamate. ATP + N-Acetylaspartylglutamate + L-Glutamate <=> ADP + Orthophosphate + N-Acetylaspartylglutamylglutamate (R10693, EC 6.3.2.42). Catalysed by N-acetylaspartylglutamate/N-acetylaspartylglutamylglutamate synthase: RIMKLA.
Very-long-chain (3R)-3-hydroxyacyl-CoA <=> Very-long-chain 3-oxoacyl-CoA. Very-long-chain (3R)-3-hydroxyacyl-CoA + NADP+ <=> Very-long-chain 3-oxoacyl-CoA + NADPH + H+ (R10826, EC 1.1.1.330). Catalysed by 17beta-estradiol 17-dehydrogenase / very-long-chain 3-oxoacyl-CoA reductase: HSD17B12.
Very-long-chain (3R)-3-hydroxyacyl-CoA <=> Very-long-chain trans-2,3-dehydroacyl-CoA. Very-long-chain (3R)-3-hydroxyacyl-CoA <=> Very-long-chain trans-2,3-dehydroacyl-CoA + H2O (R10827, EC 4.2.1.134). Catalysed by very-long-chain (3R)-3-hydroxyacyl-CoA dehydratase: HACD2 (122198481), HACD4 (122205651), HACD3 (122221902), HACD1 (122223912).
1-Phosphatidyl-1D-myo-inositol 3,5-bisphosphate <=> 1-Phosphatidyl-1D-myo-inositol 5-phosphate. 1-Phosphatidyl-1D-myo-inositol 3,5-bisphosphate + H2O <=> 1-Phosphatidyl-1D-myo-inositol 5-phosphate + Orthophosphate (R10928, EC 3.1.3.95). Catalysed by myotubularin-related protein 1/2: MTMR2 (122201093); myotubularin-related protein 3/4: MTMR3 (122203417), MTMR4 (122206071); myotubularin-related protein 6/7/8: MTMR6 (122216613), MTMR7 (122217427); myotubularin-related protein 14: MTMR14 (122203458).
1-Phosphatidyl-1D-myo-inositol 5-phosphate <=> 1-Phosphatidyl-D-myo-inositol 4,5-bisphosphate. ATP + 1-Phosphatidyl-1D-myo-inositol 5-phosphate <=> ADP + 1-Phosphatidyl-D-myo-inositol 4,5-bisphosphate (R05803, EC 2.7.1.149). Catalysed by 1-phosphatidylinositol-5-phosphate 4-kinase: PIP4K2B (122205979), PIP4K2A (122223961), PIP4K2C (122224742).
(S)-2-Aminobutanoate <=> 2-Oxobutanoate. (S)-2-Aminobutanoate + 2-Oxoglutarate <=> 2-Oxobutanoate + L-Glutamate (R10991, EC 2.6.1.42). Catalysed by branched-chain amino acid aminotransferase: BCAT2, BCAT1.
(S)-2-Aminobutanoate <=> 2-Oxobutanoate. L-Alanine + 2-Oxobutanoate <=> Pyruvate + (S)-2-Aminobutanoate (R10992, EC 2.6.1.44). Catalysed by alanine-glyoxylate transaminase / (R)-3-amino-2-methylpropionate-pyruvate transaminase: AGXT2.
(S)-2-Aminobutanoate <=> gamma-L-Glutamyl-L-2-aminobutyrate. ATP + L-Glutamate + (S)-2-Aminobutanoate <=> ADP + Orthophosphate + gamma-L-Glutamyl-L-2-aminobutyrate (R10993, EC 6.3.2.2). Catalysed by glutamate---cysteine ligase catalytic subunit: GCLC; glutamate---cysteine ligase regulatory subunit: GCLM.
gamma-L-Glutamyl-L-2-aminobutyrate <=> Ophthalmate. ATP + gamma-L-Glutamyl-L-2-aminobutyrate + Glycine <=> ADP + Orthophosphate + Ophthalmate (R10994, EC 6.3.2.3). Catalysed by glutathione synthase: GSS.
Isomaltose <=> D-Glucose. Isomaltose + H2O <=> alpha-D-Glucose + D-Glucose (R01718, EC 3.2.1.10). Catalysed by sucrase-isomaltase: SI.
1-Phosphatidyl-1D-myo-inositol 3,5-bisphosphate <=> 1-Phosphatidyl-1D-myo-inositol 3-phosphate. 1-Phosphatidyl-1D-myo-inositol 3,5-bisphosphate + H2O <=> 1-Phosphatidyl-1D-myo-inositol 3-phosphate + Orthophosphate (R12124, EC 3.1.3.-). Catalysed by phosphatidylinositol 3,5-bisphosphate 5-phosphatase: FIG4 (122220267).
Polyprenol <=> Dolichol. Dolichol + NADP+ <=> Polyprenol + NADPH + H+ (R12299, EC 1.3.1.94). Catalysed by 3-oxo-5-alpha-steroid 4-dehydrogenase 3 / polyprenol reductase: SRD5A3.
Dolichol <=> Dolichyl phosphate. CTP + Dolichol <=> CDP + Dolichyl phosphate (R01018, EC 2.7.1.108). Catalysed by dolichol kinase: DOLK (122204435).
Dolichol <=> Dolichal. Dolichol + NADP+ <=> Dolichal + NADPH + H+ (R13403, EC 1.1.1.441). Catalysed by polyprenol dehydrogenase [NAD(P)H]: DHRSX (122212686).
Dolichal <=> ditrans,polycis-Polyprenal. Dolichal + NADP+ <=> ditrans,polycis-Polyprenal + NADPH + H+ (R13444, EC 1.3.1.94). Catalysed by 3-oxo-5-alpha-steroid 4-dehydrogenase 3 / polyprenol reductase: SRD5A3.
C22972 <=> C22966 + Hexadecanoic acid. C22972 + H2O <=> C22966 + Hexadecanoic acid (R12687, EC 3.-.-.-). Catalysed by GPI inositol-deacylase: PGAP1.
C22966 <=> C22967. C22966 + H2O <=> C22967 + Unsaturated fatty acid (R13395, EC 3.1.1.-). Catalysed by post-GPI attachment to proteins factor 3: PGAP3.
Daidzin <=> Daidzein. Daidzin + H2O <=> Daidzein + beta-D-Glucose (R13051, EC 3.2.1.21). Catalysed by beta-glucosidase: 122218574.
Sialyl-3-paragloboside <=> IV4GalNAcb-SPG ganglioside. Sialyl-3-paragloboside + UDP-N-acetyl-D-galactosamine <=> IV4GalNAcb-SPG ganglioside + UDP (R13169, EC 2.4.1.165). Catalysed by beta-1,4-N-acetylgalactosaminyltransferase 2: B4GALNT2 (122205862).
Globo-H <=> Globo-A. Globo-H + UDP-N-acetyl-D-galactosamine <=> Globo-A + UDP (R13171, EC 2.4.1.40). Catalysed by histo-blood group ABO system transferase: 122204438.
Globo-H <=> Globo-B. Globo-H + UDP-D-galactose <=> Globo-B + UDP (R13172, EC 2.4.1.37). Catalysed by histo-blood group ABO system transferase: 122204438.
5alpha-Pregnane-3,20-dione <=> 5alpha-Pregnan-17alpha-ol-3,20-dione. 5alpha-Pregnane-3,20-dione + [Reduced NADPH---hemoprotein reductase] + Oxygen <=> 5alpha-Pregnan-17alpha-ol-3,20-dione + [Oxidized NADPH---hemoprotein reductase] + H2O (R13212, EC 1.14.14.19). Catalysed by steroid 17alpha-monooxygenase / 17alpha-hydroxyprogesterone deacetylase: 122202542.
(GlcN)1 (Man)3 (EtN)2 (P)2 (protein)1 (Ino-P)1 <=> (GalNAc)1 (GlcN)1 (Man)3 (EtN)2 (P)2 (protein)1 (Ino-P)1. UDP-N-acetyl-D-galactosamine + G13046 <=> UDP + G13350 (R13390). Catalysed by post-GPI attachment to proteins factor 4: PGAP4 (122205438).
(GalNAc)1 (GlcN)1 (Man)3 (EtN)2 (P)2 (protein)1 (Ino-P)1 <=> (Gal)1 (GalNAc)1 (GlcN)1 (Man)3 (EtN)2 (P)2 (protein)1 (Ino-P)1. UDP-D-galactose + G13350 <=> UDP + G13351 (R13391, EC 2.4.1.62). Catalysed by ganglioside galactosyltransferase: B3GALT4.
Polyprenol <=> ditrans,polycis-Polyprenal. Polyprenol + NAD+ <=> ditrans,polycis-Polyprenal + NADH + H+ (R13402, EC 1.1.1.441). Catalysed by polyprenol dehydrogenase [NAD(P)H]: DHRSX.
21-Deoxycortisol <=> 11beta-Hydroxyandrost-4-ene-3,17-dione. 21-Deoxycortisol + [Reduced NADPH---hemoprotein reductase] + Oxygen <=> 11beta-Hydroxyandrost-4-ene-3,17-dione + Acetate + [Oxidized NADPH---hemoprotein reductase] + H2O (R13460, EC 1.14.14.32). Catalysed by steroid 17alpha-monooxygenase / 17alpha-hydroxyprogesterone deacetylase: 122202542.
Acyl-[acyl-carrier protein] + Malonyl-[acyl-carrier protein] <=> 3-Oxoacyl-[acyl-carrier protein] + CO2 + Acyl-carrier protein (R02768, EC 2.3.1.179). Catalysed by 3-oxoacyl-[acyl-carrier-protein] synthase II: OXSM.

## Other genes on the map
122208460: ubiquinol-cytochrome c reductase iron-sulfur subunit [K00411; EC 7.1.1.8]
CYTB (26129539): ubiquinol-cytochrome c reductase cytochrome b subunit [K00412]
122210977: ubiquinol-cytochrome c reductase cytochrome c1 subunit [K00413]
122214305: ubiquinol-cytochrome c reductase core subunit 1 [K00414]
122210107: ubiquinol-cytochrome c reductase core subunit 2 [K00415]
122226951: ubiquinol-cytochrome c reductase subunit 6 [K00416]
122217649: ubiquinol-cytochrome c reductase subunit 8 [K00418]
122203701: ubiquinol-cytochrome c reductase subunit 9 [K00419]
SCD (122202196): stearoyl-CoA desaturase (Delta-9 desaturase) [K00507; EC 1.14.19.1]
SCD5 (122218094): stearoyl-CoA desaturase (Delta-9 desaturase) [K00507; EC 1.14.19.1]
B3GAT1 (122200714): galactosylgalactosylxylosylprotein 3-beta-glucuronosyltransferase 1 [K00735; EC 2.4.1.135]
ST6GAL2 (122215910): beta-galactoside alpha-2,6-sialyltransferase (sialyltransferase 2) [K00779; EC 2.4.3.1]
ATP4A (122208198): H+/K+-exchanging ATPase subunit alpha [K01542; EC 7.2.2.19]
ATP4B (122229480): H+/K+-exchanging ATPase subunit beta [K01543; EC 7.2.2.19]
ATP12A (122207215): non-gastric H+/K+-exchanging ATPase [K01544; EC 7.2.2.19]
GLCE (122221862): heparosan-N-sulfate-glucuronate 5-epimerase [K01793; EC 5.1.3.17]
ATP8 (26129533): F-type H+-transporting ATPase subunit 8 [K02125]
ATP6 (26129509): F-type H+-transporting ATPase subunit a [K02126]
ATP5PB (122228381): F-type H+-transporting ATPase subunit b [K02127]
ATP5ME (122218714): F-type H+-transporting ATPase subunit e [K02129]
122220730: LOW QUALITY PROTEIN: ATP synthase subunit f, mitochondrial-like [K02130]
ATP5PF (122229625): F-type H+-transporting ATPase subunit 6 [K02131]
ATP5F1A (122203457): F-type H+-transporting ATPase subunit alpha [K02132]
ATP5F1B (122224710): F-type H+-transporting ATPase subunit beta [K02133; EC 7.1.2.2]
ATP5F1D (122213260): F-type H+-transporting ATPase subunit delta [K02134]
ATP5F1C (122223844): F-type H+-transporting ATPase subunit gamma [K02136]
ATP5PO (122198435): F-type H+-transporting ATPase subunit O [K02137]
ATP5PD (122206456): F-type H+-transporting ATPase subunit d [K02138]
ATP5MG (122199144): F-type H+-transporting ATPase subunit g [K02140]
122201063: F-type H+-transporting ATPase subunit g [K02140]
ATP6V1H (122211106): V-type H+-transporting ATPase subunit H [K02144]
ATP6V1A (122198782): V-type H+-transporting ATPase subunit A [K02145; EC 7.1.2.2]
ATP6V0D1 (122207617): V-type H+-transporting ATPase subunit d [K02146]
ATP6V0D2 (122210781): V-type H+-transporting ATPase subunit d [K02146]
ATP6V1B1 (122216178): V-type H+-transporting ATPase subunit B [K02147]
ATP6V1B2 (122217549): V-type H+-transporting ATPase subunit B [K02147]
ATP6V1C1 (122210680): V-type H+-transporting ATPase subunit C [K02148]
ATP6V1C2 (122216621): V-type H+-transporting ATPase subunit C [K02148]
ATP6V1D (122222847): V-type H+-transporting ATPase subunit D [K02149]
ATP6V1E2 (122216016): V-type H+-transporting ATPase subunit E [K02150]
ATP6V1E1 (122224061): V-type H+-transporting ATPase subunit E [K02150]
ATP6V1F (122211033): V-type H+-transporting ATPase subunit F [K02151]
ATP6V1G1 (122205013): V-type H+-transporting ATPase subunit G [K02152]
ATP6V1G3 (122211865): V-type H+-transporting ATPase subunit G [K02152]
ATP6V1G2 (122219681): V-type H+-transporting ATPase subunit G [K02152]
ATP6V0E2 (122212976): V-type H+-transporting ATPase subunit e [K02153]
ATP6V0E1 (122224551): V-type H+-transporting ATPase subunit e [K02153]
TCIRG1 (122199605): V-type H+-transporting ATPase subunit a [K02154]
ATP6V0A2 (122203301): V-type H+-transporting ATPase subunit a [K02154]
ATP6V0A1 (122207154): V-type H+-transporting ATPase subunit a [K02154]
ATP6V0A4 (122212205): V-type H+-transporting ATPase subunit a [K02154]
ATP6V0C (122209920): V-type H+-transporting ATPase 16kDa proteolipid subunit [K02155]
COX1 (26129530): cytochrome c oxidase subunit 1 [K02256; EC 7.1.1.9]
122206482: cytochrome c oxidase assembly protein subunit 11 [K02258]
122198353: cytochrome c oxidase assembly protein subunit 17 [K02260]
COX3 (26129510): cytochrome c oxidase subunit 3 [K02262]
122215015: cytochrome c oxidase subunit 5b [K02265]
122198557: cytochrome c oxidase subunit 6A1, mitochondrial-like [K02266]
122203427: cytochrome c oxidase subunit 6A1, mitochondrial [K02266]
122209980: cytochrome c oxidase subunit 6A2, mitochondrial [K02266]
122210624: cytochrome c oxidase subunit 6c [K02268]
122218268: cytochrome c oxidase subunit 7b [K02271]
122200966: cytochrome c oxidase subunit 7c [K02272]
122199780: cytochrome c oxidase subunit 8 [K02273]
FUOM (122202082): L-fucose mutarotase [K02431; EC 5.1.3.29]
NDST1 (122226266): heparan sulfate N-deacetylase/N-sulfotransferase NDST1 [K02576; EC 3.5.1.-, 2.8.2.8]
NDST2 (122202003): heparan sulfate N-deacetylase/N-sulfotransferase NDST2 [K02577; EC 3.5.1.-, 2.8.2.8]
122217928: heparan sulfate N-deacetylase/N-sulfotransferase NDST3 [K02578; EC 3.5.1.-, 2.8.2.8]
122217932: heparan sulfate N-deacetylase/N-sulfotransferase NDST4 [K02579; EC 3.5.1.-, 2.8.2.8]
SLC33A1 (122230132): MFS transporter, PAT family, solute carrier family 33 (acetyl-CoA transportor), member 1 [K03372; EC 2.3.1.-]
ATP6V0B (122227972): V-type H+-transporting ATPase 21kDa proteolipid subunit [K03661]
ST3GAL6 (122198550): N-acetyllactosaminide alpha-2,3-sialyltransferase (sialyltransferase 10) [K03792; EC 2.4.3.6]
NDUFS4 (122226593): NADH dehydrogenase (ubiquinone) Fe-S protein 4 [K03937]
NDUFS5 (122226825): NADH dehydrogenase (ubiquinone) Fe-S protein 5 [K03938]
NDUFS6 (122228551): NADH dehydrogenase (ubiquinone) Fe-S protein 6 [K03939]
NDUFV3 (122230325): NADH dehydrogenase (ubiquinone) flavoprotein 3 [K03944]
NDUFA2 (122218920): NADH dehydrogenase (ubiquinone) 1 alpha subcomplex subunit 2 [K03946]
NDUFA3 (122208160): NADH dehydrogenase (ubiquinone) 1 alpha subcomplex subunit 3 [K03947]
122221478: NADH dehydrogenase (ubiquinone) 1 alpha subcomplex subunit 3 [K03947]
COXFA4 (122208150): NADH dehydrogenase (ubiquinone) 1 alpha subcomplex subunit 4 [K03948]
122221215: NADH dehydrogenase (ubiquinone) 1 alpha subcomplex subunit 4 [K03948]
COXFA4L2 (122224729): NADH dehydrogenase (ubiquinone) 1 alpha subcomplex subunit 4 [K03948]
NDUFA5 (122210627): NADH dehydrogenase (ubiquinone) 1 alpha subcomplex subunit 5 [K03949]
NDUFA6 (122225206): NADH dehydrogenase (ubiquinone) 1 alpha subcomplex subunit 6 [K03950]
NDUFA7 (122213870): NADH dehydrogenase (ubiquinone) 1 alpha subcomplex subunit 7 [K03951]
NDUFA8 (122205083): NADH dehydrogenase (ubiquinone) 1 alpha subcomplex subunit 8 [K03952]
NDUFA9 (122224130): NADH dehydrogenase (ubiquinone) 1 alpha subcomplex subunit 9 [K03953]
NDUFA10 (122226864): NADH dehydrogenase (ubiquinone) 1 alpha subcomplex subunit 10 [K03954]
NDUFAB1 (122210054): NADH dehydrogenase (ubiquinone) 1 alpha/beta subcomplex 1, acyl-carrier protein [K03955]
122225889: NADH dehydrogenase (ubiquinone) 1 alpha/beta subcomplex 1, acyl-carrier protein [K03955]
NDUFA11 (122213819): NADH dehydrogenase (ubiquinone) 1 alpha subcomplex subunit 11 [K03956]
NDUFB1 (122223067): NADH dehydrogenase (ubiquinone) 1 beta subcomplex subunit 1 [K03957]
NDUFB2 (122212667): NADH dehydrogenase (ubiquinone) 1 beta subcomplex subunit 2 [K03958]
NDUFB3 (122226479): NADH dehydrogenase (ubiquinone) 1 beta subcomplex subunit 3 [K03959]
122216995: NADH dehydrogenase (ubiquinone) 1 beta subcomplex subunit 4 [K03960]
NDUFB4 (122230253): NADH dehydrogenase (ubiquinone) 1 beta subcomplex subunit 4 [K03960]
NDUFB5 (122229611): NADH dehydrogenase (ubiquinone) 1 beta subcomplex subunit 5 [K03961]
NDUFB6 (122205242): NADH dehydrogenase (ubiquinone) 1 beta subcomplex subunit 6 [K03962]
NDUFB7 (122214066): NADH dehydrogenase (ubiquinone) 1 beta subcomplex subunit 7 [K03963]
NDUFB8 (122202599): NADH dehydrogenase (ubiquinone) 1 beta subcomplex subunit 8 [K03964]
NDUFB9 (122211034): NADH dehydrogenase (ubiquinone) 1 beta subcomplex subunit 9 [K03965]
NDUFB10 (122209581): NADH dehydrogenase (ubiquinone) 1 beta subcomplex subunit 10 [K03966]
NDUFC1 (122217851): NADH dehydrogenase (ubiquinone) 1 subunit C1 [K03967]
NDUFC2 (122200774): NADH dehydrogenase (ubiquinone) 1 subunit C2 [K03968]
122213171: NADH dehydrogenase (ubiquinone) 1 subunit C2 [K03968]
GPAA1 (122210949): GPI-anchor transamidase subunit GAA1 [K05289]
PIGK (122227639): GPI-anchor transamidase subunit K [K05290]
PIGS (122206943): GPI-anchor transamidase subunit S [K05291]
PIGT (122215488): GPI-anchor transamidase subunit T [K05292]
PIGU (122215637): GPI-anchor transamidase subunit U [K05293]
122223645: cytochrome c-like [K08738]
122224333: cytochrome c-like [K08738]
B4GALNT3 (122225326): beta-1,4-N-acetylgalactosaminyltransferase 3 [K09656; EC 2.4.1.244]
B4GALNT4 (122199704): beta-1,4-N-acetylgalactosaminyltransferase 4 [K09657; EC 2.4.1.244]
CHST8 (122208611): carbohydrate 4-sulfotransferase 8 [K09672; EC 2.8.2.-]
CHST9 (122203115): carbohydrate 4-sulfotransferase 9 [K09673; EC 2.8.2.-]
CHST10 (122215943): carbohydrate 3-sulfotransferase 10 [K09674; EC 2.8.2.-]
B3GAT2 (122220075): galactosylgalactosylxylosylprotein 3-beta-glucuronosyltransferase 2 [K10157; EC 2.4.1.135]
FADS1 (122201419): acyl-CoA (8-3)-desaturase (Delta-5 desaturase) [K10224; EC 1.14.19.44]
122202618: NADH dehydrogenase (ubiquinone) 1 alpha subcomplex subunit 12 [K11352]
NDUFA12 (122224940): NADH dehydrogenase (ubiquinone) 1 alpha subcomplex subunit 12 [K11352]
NDUFA13 (122214231): NADH dehydrogenase (ubiquinone) 1 alpha subcomplex subunit 13 [K11353]
PDHX (122199554): dihydrolipoamide dehydrogenase-binding protein of pyruvate dehydrogenase complex [K13997]
PFKFB2 (122212007): 6-phosphofructo-2-kinase / fructose-2,6-biphosphatase 2 [K19029; EC 2.7.1.105, 3.1.3.46]
PFKFB4 (122214300): 6-phosphofructo-2-kinase / fructose-2,6-biphosphatase 4 [K19030; EC 2.7.1.105, 3.1.3.46]

## Modules complete in this genome
Steroid hormone biosynthesis, cholesterol => pregnenolone => progesterone (M00107)
C21-Steroid hormone biosynthesis, progesterone => cortisol/cortisone (M00109)
C19/C18-Steroid hormone biosynthesis, pregnenolone => androstenedione => estrone (M00110)
Serine biosynthesis, glycerate-3P => serine (M00020)
GABA (gamma-Aminobutyrate) shunt (M00027)
Thyroid hormone biosynthesis, tyrosine => triiodothyronine/thyroxine (M00043)
C10-C20 isoprenoid biosynthesis, non-plant eukaryotes (M00367)
Methionine degradation (M00035)
Ubiquinone biosynthesis, eukaryotes, 4-hydroxybenzoate + polyprenyl-PP => ubiquinone (M00128)
Pyrimidine degradation, uracil => beta-alanine, thymine => 3-aminoisobutanoate (M00046)
De novo purine biosynthesis, PRPP + glutamine => IMP (M00048)
Adenine ribonucleotide biosynthesis, IMP => ADP,ATP (M00049)
Guanine ribonucleotide biosynthesis, IMP => GDP,GTP (M00050)
Pyrimidine ribonucleotide biosynthesis, UMP => UDP/UTP,CDP/CTP (M00052)
Inositol phosphate metabolism, PI=> PIP2 => Ins(1,4,5)P3 => Ins(1,3,4,5)P4 (M00130)
Inositol phosphate metabolism, Ins(1,3,4,5)P4 => Ins(1,3,4)P3 => myo-inositol (M00131)
Inositol phosphate metabolism, Ins(1,3,4)P3 => phytate (M00132)
Polyamine biosynthesis, arginine => ornithine => putrescine (M00134)
Lysine degradation, lysine => saccharopine => acetoacetyl-CoA (M00032)
Deoxyribonucleotide biosynthesis, ADP/GDP/CDP/UDP => dATP/dGTP/dCTP/dUTP (M00053)
Methionine salvage pathway (M00034)
Leucine degradation, leucine => acetoacetate + acetyl-CoA (M00036)
beta-Oxidation, acyl-CoA synthesis (M00086)
Lactosylceramide biosynthesis (M00066)
C1-unit interconversion, eukaryotes (M00141)
O-glycan biosynthesis, mucin type core (M00056)
Glycosaminoglycan biosynthesis, linkage tetrasaccharide (M00057)
Glycosaminoglycan biosynthesis, chondroitin sulfate backbone (M00058)
Glycosaminoglycan biosynthesis, heparan sulfate backbone (M00059)
Cysteine biosynthesis, homocysteine + serine => cysteine (M00338)
Tryptophan metabolism, tryptophan => kynurenine => 2-aminomuconate (M00038)
Catecholamine biosynthesis, tyrosine => dopamine => noradrenaline => adrenaline (M00042)
Histidine degradation, histidine => N-formiminoglutamate => glutamate (M00045)
Creatine pathway (M00047)
NADH dehydrogenase (ubiquinone) Fe-S protein/flavoprotein complex, mitochondria (M00143)
Succinate dehydrogenase (ubiquinone) (M00148)
Citrate cycle, first carbon oxidation, oxaloacetate => 2-oxoglutarate (M00010)
Citrate cycle, second carbon oxidation, 2-oxoglutarate => oxaloacetate (M00011)
Glycolysis, core module involving three-carbon compounds (M00002)
Gluconeogenesis, oxaloacetate => fructose-6P (M00003)
Pentose phosphate pathway (Pentose phosphate cycle) (M00004)
PRPP biosynthesis, ribose-5P => PRPP (M00005)
Pentose phosphate pathway, oxidative phase, glucose-6P => ribulose-5P (M00006)
Glycolysis (Embden-Meyerhof pathway), glucose => pyruvate (M00001)
Glutathione biosynthesis, glutamate => glutathione (M00118)
Fatty acid elongation in endoplasmic reticulum (M00415)
Pentose phosphate pathway, non-oxidative phase, fructose-6P => ribose-5P (M00007)
Citrate cycle (TCA cycle, Krebs cycle) (M00009)
Cholecalciferol biosynthesis (M00103)
Conjugated bile acid biosynthesis, cholate => taurocholate/glycocholate (M00106)
Glucuronate pathway (uronate pathway) (M00014)
Proline biosynthesis, glutamate => proline (M00015)
Coenzyme A biosynthesis, pantothenate => CoA (M00120)
C5 isoprenoid biosynthesis, mevalonate pathway (M00095)
Acylglycerol degradation (M00098)
Sphingosine biosynthesis (M00099)
Sphingosine degradation (M00100)
Propanoyl-CoA metabolism, propanoyl-CoA => succinyl-CoA (M00741)
Cytochrome bc1 complex respiratory unit (M00151)
UDP-Glc biosynthesis, Glc => UDP-Glc (M00549)
Betaine biosynthesis, choline => betaine (M00555)
Glycine cleavage system (M00621)
Galactose degradation, Leloir pathway, galactose => alpha-D-glucose-1P (M00632)
UDP-Gal biosynthesis, Gal => UDP-Gal (M00554)
Sulfoglycolipids biosynthesis, ceramide/1-alkyl-2-acylglycerol => sulfatide/seminolipid (M00067)
Glycosphingolipid biosynthesis, globo-series, LacCer => Gb4Cer (M00068)
Glycosphingolipid biosynthesis, ganglio series, LacCer => GT3 (M00069)
Glycosphingolipid biosynthesis, lacto-series, LacCer => Lc4Cer (M00070)
Glycosphingolipid biosynthesis, neolacto-series, LacCer => nLc4Cer (M00071)
N-glycosylation by oligosaccharyltransferase (M00072)
N-glycan biosynthesis, complex type (M00075)
Chondroitin sulfate degradation (M00077)
Keratan sulfate degradation (M00079)
Fatty acid biosynthesis, initiation (M00082)
Fatty acid biosynthesis, elongation (M00083)
Pyruvate oxidation, pyruvate => acetyl-CoA (M00307)
Fatty acid elongation in mitochondria (M00085)
beta-Oxidation (M00087)
Triacylglycerol biosynthesis (M00089)
Phosphatidylcholine (PC) biosynthesis, choline => PC (M00090)
Phosphatidylcholine (PC) biosynthesis, PE => PC (M00091)
Phosphatidylethanolamine (PE) biosynthesis, ethanolamine => PE (M00092)
Ceramide biosynthesis (M00094)
beta-Oxidation, peroxisome, VLCFA (M00861)
Fatty acid biosynthesis in mitochondria, animals (M00873)
Heme biosynthesis, animals and fungi, glycine => heme (M00868)
Tetrahydrobiopterin biosynthesis, GTP => BH4 (M00842)
Glycogen degradation, glycogen => glucose-6P (M00855)
Glycogen biosynthesis, glucose-1P => glycogen/starch (M00854)
Lipoic acid biosynthesis, eukaryotes, octanoyl-ACP => dihydrolipoyl-H (M00882)
Lipoic acid biosynthesis, animals and bacteria, octanoyl-ACP => dihydrolipoyl-H => dihydrolipoyl-E2 (M00883)
Molybdenum cofactor biosynthesis, GTP => molybdenum cofactor (M00880)
UDP-GlcNAc biosynthesis, eukaryotes, Fru-6P => UDP-GlcNAc (M00892)
O-glycan biosynthesis, mannose type (core M3) (M00872)
beta-Oxidation, peroxisome, tri/dihydroxycholestanoyl-CoA => choloyl/chenodeoxycholoyl-CoA (M00862)
Pyrimidine deoxyribonucleotide biosynthesis, UDP => dTTP (M00938)
Proline degradation, proline => glutamate (M00970)
Proline metabolism (M00972)
Guanine ribonucleotide degradation, GMP => Urate (M00959)
CMP-Neu5Ac/Neu5Gc biosynthesis, animals, UDP-GlcNAc => CMP-Neu5Ac => CMP-Neu5Gc (M00955)
Betaine metabolism, animals, betaine => glycine (M00974)
Adenine ribonucleotide degradation, AMP => Urate (M00958)
NAD biosynthesis, tryptophan => quinolinate => NAD (M00912)
GDP-L-Fuc biosynthesis, GDP-Man => GDP-L-Fuc (M01016)
C19-Steroid hormone biosynthesis (androgen backdoor pathway), pregnenolone => androsterone => dihydrotestosterone (M00977)
GPI-anchor remodeling (M00983)
UDP-GlcNAc biosynthesis, GlcNAc => UDP-GlcNAc (M01003)
GDP-Man biosynthesis, Man => GDP-Man (M01015)
GDP-Man biosynthesis, Fru-6P => GDP-Man (M01000)
C19-Steroid hormone biosynthesis, pregnenolone => testosterone => dihydrotestosterone (M00976)
